Fluorobenzoate degradation in Bradyrhizobium japonicum (strain USDA 110)
Subsystem of Path2Models BMID000000140454, a genome-scale metabolic model of Bradyrhizobium japonicum (strain USDA 110). It holds 11 reactions and 9 genes.
The model assigns no subsystems; reactions are grouped by the KEGG pathway of their KEGG reaction, so a group may be only a fragment of its pathway. Arrows are two-way because the pipeline did not curate directions.

1. 5-fluoromuconolactone lactonohydrolase (MNXR60664_i), EC 3.1.1.45
   H2O + 5-Fluoromuconolactone <-> 2 H(+) + maleylacetate + fluoride  (intracellular)
   Genes: bll0837 or bll6841
   KEGG R08120

2. 4-fluoromuconolactone lactonohydrolase (MNXR60665_i), EC 3.1.1.45
   H2O + 4-Fluoromuconolactone <-> 2 H(+) + maleylacetate + fluoride  (intracellular)
   Genes: bll0837 or bll6841
   KEGG R08121

3. 2-maleylacetate:NAD+ oxidoreductase (MNXR17547_i), EC 1.3.1.32
   H(+) + maleylacetate + NAD(+) + bromide <-> H(+) + NADH(2-) + 2-bromomaleylacetate  (intracellular)
   Genes: bll0995
   KEGG R07781

4. R08104 (MNXR17843_i), EC 1.14.12.-
   H(+) + NADH(2-) + dioxygen + monofluorobenzene <-> 1-Fluorocyclohexadiene-cis,cis-1,2-diol + NAD(+)  (intracellular)
   Genes: blr4922
   KEGG R08104

5. R08103 (MNXR17842_i), EC 1.14.12.-
   H(+) + NADH(2-) + dioxygen + monofluorobenzene <-> 4-Fluorocyclohexadiene-cis,cis-1,2-diol + NAD(+)  (intracellular)
   Genes: blr4922
   KEGG R08103

6. 3-fluorocatechol:oxygen 1,2-oxidoreductase (MNXR17853_i), EC 1.13.11.1
   2 H(+) + 2-fluoromuconate <-> dioxygen + 3-fluorocatechol  (intracellular)
   Genes: blr0926
   KEGG R08114

7. 4-fluorocatechol:oxygen 1,2-oxidoreductase (MNXR44384_i), EC 1.13.11.1
   2 H(+) + 3-Fluoro-cis,cis-muconate <-> dioxygen + 4-Fluorocatechol  (intracellular)
   Genes: blr0926
   KEGG R08115

8. 4-fluoromuconolactone lyase (decyclizing) (MNXR44385_i), EC 5.5.1.1
   H(+) + 3-Fluoro-cis,cis-muconate <-> 4-Fluoromuconolactone  (intracellular)
   Genes: blr8121
   KEGG R08116

9. 3,5-dibromo-4-hydroxybenzamide hydro-lyase (nitrile-forming) (MNXR44219_i), EC 4.2.1.84
   H2O + 3,5-dibromo-4-oxidobenzonitrile(1-) <-> 3,5-Dibromo-4-hydroxybenzamide  (intracellular)
   Genes: bll4497 or bll4498
   KEGG R07780

10. 4-Chlorobenzoyl CoA chlorohydrolase (MNXR7080_i), EC 3.8.1.7
   H(+) + Cl(-) + 4-hydroxybenzoyl-CoA(4-) <-> 4-chlorobenzoyl-CoA(4-) + H2O  (intracellular)
   KEGG R04101

11. 4-chlorobenzoate:CoA ligase (MNXR9746_i), EC 6.2.1.33
   diphosphate(3-) + 4-chlorobenzoyl-CoA(4-) + AMP <-> CoA + 4-chlorobenzoate + ATP  (intracellular)
   Genes: MetaCyc_GJEJ_3560_MONOMER
   KEGG R03932

Genes: blr4922, bll0837, bll6841, blr0926, blr8121, bll0995, bll4497, bll4498, MetaCyc_GJEJ_3560_MONOMER